BU_carveme_hom (zimmmermann-kogadeeva-group/GEMsembler): Transport
Organism: an organism or community that the file does not name
104 reactions and 62 genes.
The model file names no subsystems; reactions are grouped by the subsystem or pathway that their identifiers have in BiGG, VMH, KEGG or MetaCyc, so a group may be only a fragment of its pathway.

- 3 AMP [extracellular space] + H+ [extracellular space] => 3 AMP [cytosol] + H+ [cytosol]. 3  AMP transport inout via proton symport, no gene assigned.
- 3 CMP [extracellular space] + H+ [extracellular space] => 3 CMP [cytosol] + H+ [cytosol]. 3  CMP transport in via proton symport, no gene assigned.
- 3 UMP [extracellular space] + H+ [extracellular space] => 3 UMP [cytosol] + H+ [cytosol]. 3  UMP transport in via proton symport, no gene assigned.
- Trans 4 Hydroxy L proline [extracellular space] <=> Trans 4 Hydroxy L proline [cytosol]. Trans-4-Hydroxy-L-proline transport (transport mechanism unknown - evidence from biolog data), no gene assigned.
- Ala-Gln [extracellular space] + ATP [cytosol] + H2O [cytosol] => ADP [cytosol] + Ala-Gln [cytosol] + H+ [cytosol] + Phosphate [cytosol]. Dipeptide transport via ABC system ala-gln, encoded by WP_005823668.1.
- L-alanylglycine [extracellular space] + ATP [cytosol] + H2O [cytosol] => ADP [cytosol] + L-alanylglycine [cytosol] + H+ [cytosol] + Phosphate [cytosol]. Dipeptide transport via ABC system ala-gly, encoded by WP_005823668.1.
- Ala-His [extracellular space] + ATP [cytosol] + H2O [cytosol] => ADP [cytosol] + Ala-His [cytosol] + H+ [cytosol] + Phosphate [cytosol]. Dipeptide transport via ABC system ala-his, encoded by WP_005823668.1.
- Ala-Leu [extracellular space] + ATP [cytosol] + H2O [cytosol] => ADP [cytosol] + Ala-Leu [cytosol] + H+ [cytosol] + Phosphate [cytosol]. Dipeptide transport via ABC system ala-leu, encoded by WP_005823668.1.
- Ala-L-Thr-L [extracellular space] + ATP [cytosol] + H2O [cytosol] => ADP [cytosol] + Ala-L-Thr-L [cytosol] + H+ [cytosol] + Phosphate [cytosol]. Dipeptide transport via ABC system ala-thr, encoded by WP_005823668.1.
- L-Alanine [extracellular space] + ATP [cytosol] + H2O [cytosol] => ADP [cytosol] + L-Alanine [cytosol] + H+ [cytosol] + Phosphate [cytosol]. L-alanine transport via ABC system, encoded by WP_005827934.1 or WP_005829539.1.
- L-Arabinose [extracellular space] + H+ [extracellular space] => L-Arabinose [cytosol] + H+ [cytosol]. L-arabinose transport via proton symport, encoded by WP_005827917.1.
- L-Aspartate [extracellular space] + ATP [cytosol] + H2O [cytosol] => ADP [cytosol] + L-Aspartate [cytosol] + H+ [cytosol] + Phosphate [cytosol]. L-aspartate transport via ABC system (EC 3.6.3.21), encoded by WP_005827934.1 or WP_005829539.1.
- ATP [cytosol] + Biotin [extracellular space] + H2O [cytosol] => ADP [cytosol] + Biotin [cytosol] + H+ [cytosol] + Phosphate [cytosol]. Biotin ABC transporter, encoded by WP_005828621.1.
- ATP [cytosol] + Cadmium [cytosol] + H2O [cytosol] => ADP [cytosol] + Cadmium [extracellular space] + H+ [cytosol] + Phosphate [cytosol]. Cadmium transport out via ABC system (EC 3.6.3.3, 3.6.3.46), encoded by WP_005831907.1.
- Chromate [cytosol] + H+ [extracellular space] => Chromate [extracellular space] + H+ [cytosol]. Chromate transport out via proton antiport, encoded by WP_005825383.1.
- Cytosine [extracellular space] + H+ [extracellular space] => Cytosine [cytosol] + H+ [cytosol]. Cytosine transport in via proton symport, no gene assigned.
- ATP [cytosol] + L-Cysteine [extracellular space] + H2O [cytosol] => ADP [cytosol] + L-Cysteine [cytosol] + H+ [cytosol] + Phosphate [cytosol]. L-cysteine transport via ABC system (EC 3.6.3.21), encoded by WP_005827934.1 or WP_005829539.1 or (WP_005826612.1 and WP_005829539.1).
- Chloride [extracellular space] <=> Chloride [cytosol]. Major Facilitator(MFS) TCDB:2.A.1.14.6, encoded by WP_005830052.1.
- D-Alanine [extracellular space] + H+ [extracellular space] => D-Alanine [cytosol] + H+ [cytosol]. D-alanine transport via proton symport, encoded by WP_005826443.1.
- Dihydroxyacetone [extracellular space] <=> Dihydroxyacetone [cytosol]. Dihydroxyacetone transport via facilitated diffusion, no gene assigned.
- Ala L asp L [extracellular space] + ATP [cytosol] + H2O [cytosol] => ADP [cytosol] + Ala L asp L [cytosol] + H+ [cytosol] + Phosphate [cytosol]. Dipeptide transport via ABC system  ala asp, encoded by WP_005823668.1.
- ATP [cytosol] + Gly glu L [extracellular space] + H2O [cytosol] => ADP [cytosol] + Gly glu L [cytosol] + H+ [cytosol] + Phosphate [cytosol]. Dipeptide transport via ABC system  gly glu, encoded by WP_005823668.1.
- ATP [cytosol] + H2O [cytosol] + Met L ala L C8H16N2O3S [extracellular space] => ADP [cytosol] + H+ [cytosol] + Met L ala L C8H16N2O3S [cytosol] + Phosphate [cytosol]. Dipeptide transport via ABC system  met ala, encoded by WP_005823668.1.
- ATP [cytosol] + Gly asp L [extracellular space] + H2O [cytosol] => ADP [cytosol] + Gly asp L [cytosol] + H+ [cytosol] + Phosphate [cytosol]. Dipeptide transport via ABC system  gly asp, encoded by WP_005823668.1.
- ATP [cytosol] + Gly pro L C7H12N2O3 [extracellular space] + H2O [cytosol] => ADP [cytosol] + Gly pro L C7H12N2O3 [cytosol] + H+ [cytosol] + Phosphate [cytosol]. Dipeptide transport via ABC system  gly pro L, encoded by WP_005823668.1.
- ATP [cytosol] + Cys Gly [extracellular space] + H2O [cytosol] => ADP [cytosol] + Cys Gly [cytosol] + H+ [cytosol] + Phosphate [cytosol]. Dipeptide transport via ABC system  cgly, encoded by WP_005823668.1.
- Ala L glu L [extracellular space] + ATP [cytosol] + H2O [cytosol] => ADP [cytosol] + Ala L glu L [cytosol] + H+ [cytosol] + Phosphate [cytosol]. Dipeptide transport via ABC system  ala glu, encoded by WP_005823668.1.
- ATP [cytosol] + Gly asn L [extracellular space] + H2O [cytosol] => ADP [cytosol] + Gly asn L [cytosol] + H+ [cytosol] + Phosphate [cytosol]. Dipeptide transport via ABC system  gly asn, encoded by WP_005823668.1.
- 5'-deoxyribose [cytosol] => 5'-deoxyribose [extracellular space]. 5-Deoxy-D-ribose transport by diffusion, no gene assigned.
- ATP [cytosol] + Fe2+ [extracellular space] + H2O [cytosol] => ADP [cytosol] + Fe2+ [cytosol] + H+ [cytosol] + Phosphate [cytosol]. Iron (II) transport via ABC system, encoded by WP_005826869.1 or WP_005829404.1 or WP_005829538.1 or WP_034526129.1.
- ATP [cytosol] + Iron (Fe3+) [extracellular space] + H2O [cytosol] => ADP [cytosol] + Iron (Fe3+) [cytosol] + H+ [cytosol] + Phosphate [cytosol]. Iron (III) transport via ABC system (EC 3.6.3.30), encoded by WP_005827815.1.
- ATP [cytosol] + 2 Citrate [extracellular space] + Iron (Fe3+) [extracellular space] + H2O [cytosol] => ADP [cytosol] + 2 Citrate [cytosol] + Iron (Fe3+) [cytosol] + H+ [cytosol] + Phosphate [cytosol]. Iron  III  dicitrate transport via ABC system, encoded by WP_004311292.1.
- D-Galacturonate [extracellular space] + H+ [extracellular space] => D-Galacturonate [cytosol] + H+ [cytosol]. D-galacturonate transport via proton symport, reversible, encoded by WP_009037147.1.
- D-Galactose [extracellular space] + H+ [extracellular space] => D-Galactose [cytosol] + H+ [cytosol]. D galactose transport in via proton symport, encoded by WP_005825389.1 or WP_005827917.1.
- ATP [cytosol] + Glucomannan (n=4 repeat units, glc beta-1,4 man) [extracellular space] + H2O [cytosol] => ADP [cytosol] + Glucomannan (n=4 repeat units, glc beta-1,4 man) [cytosol] + H+ [cytosol] + Phosphate [cytosol]. Glucomannan transport via ABC system, no gene assigned.
- ATP [cytosol] + Glucomannan (n=6 repeat units, glc beta-1,4 man) [extracellular space] + H2O [cytosol] => ADP [cytosol] + Glucomannan (n=6 repeat units, glc beta-1,4 man) [cytosol] + H+ [cytosol] + Phosphate [cytosol]. Glucomannan transport via ABC system, no gene assigned.
- D-Glucuronate [extracellular space] + H+ [extracellular space] => D-Glucuronate [cytosol] + H+ [cytosol]. D-glucuronate transport via proton symport, reversible, encoded by WP_009037147.1.
- D-Glucose [extracellular space] + Phosphoenolpyruvate [cytosol] => D-Glucose 6-phosphate [cytosol] + Pyruvate [cytosol]. D-glucose transport via PEP:Pyr PTS, encoded by WP_005830790.1.
- ATP [cytosol] + L-Glutamine [extracellular space] + H2O [cytosol] => ADP [cytosol] + L-Glutamine [cytosol] + H+ [cytosol] + Phosphate [cytosol]. L-glutamine transport via ABC system (EC 3.6.3.21), encoded by WP_005826927.1 or WP_005827934.1 or WP_005829539.1.
- ATP [cytosol] + Beta-1,3/1,4-glucan (Barley, n=6, Glc beta1->3,4 Glc) [extracellular space] + H2O [cytosol] => ADP [cytosol] + Beta-1,3/1,4-glucan (Barley, n=6, Glc beta1->3,4 Glc) [cytosol] + H+ [cytosol] + Phosphate [cytosol]. Glucan transport via ATP transporter, no gene assigned.
- ATP [cytosol] + Beta-1,3/1,4-glucan (Barley, n=4, Glc beta1->3,4 Glc) [extracellular space] + H2O [cytosol] => ADP [cytosol] + Beta-1,3/1,4-glucan (Barley, n=4, Glc beta1->3,4 Glc) [cytosol] + H+ [cytosol] + Phosphate [cytosol]. Glucan transport via ATP transporter, no gene assigned.
- ATP [cytosol] + L-Glutamate [extracellular space] + H2O [cytosol] => ADP [cytosol] + L-Glutamate [cytosol] + H+ [cytosol] + Phosphate [cytosol]. L-glutamate transport via ABC system (EC 3.6.3.21), encoded by WP_005827934.1 or WP_005829539.1.
- ATP [cytosol] + Gly-Cys [extracellular space] + H2O [cytosol] => ADP [cytosol] + Gly-Cys [cytosol] + Phosphate [cytosol]. Gly-Cys ABC transporters, encoded by WP_005823668.1.
- ATP [cytosol] + Gly-Gln [extracellular space] + H2O [cytosol] => ADP [cytosol] + Gly-Gln [cytosol] + H+ [cytosol] + Phosphate [cytosol]. Dipeptide transport via ABC system gly-gln, encoded by WP_005823668.1.
- ATP [cytosol] + Glycine-glycine-glutamine tripeptide [extracellular space] + H2O [cytosol] => ADP [cytosol] + Glycine-glycine-glutamine tripeptide [cytosol] + H+ [cytosol] + Phosphate [cytosol]. Tripeptide transport, encoded by WP_005823668.1.
- ATP [cytosol] + Gly-Leu [extracellular space] + H2O [cytosol] => ADP [cytosol] + Gly-Leu [cytosol] + Phosphate [cytosol]. Gly-Leu ABC transporters, encoded by WP_005823668.1.
- ATP [cytosol] + Gly-Met [extracellular space] + H2O [cytosol] => ADP [cytosol] + Gly-Met [cytosol] + H+ [cytosol] + Phosphate [cytosol]. Dipeptide transport via ABC system gly-met, encoded by WP_005823668.1.
- ATP [cytosol] + Gly-Phe [extracellular space] + H2O [cytosol] => ADP [cytosol] + Gly-Phe [cytosol] + Phosphate [cytosol]. Gly-Phe ABC transporters, encoded by WP_005823668.1.
- ATP [cytosol] + Gly-Tyr [extracellular space] + H2O [cytosol] => ADP [cytosol] + Gly-Tyr [cytosol] + Phosphate [cytosol]. Gly-Try ABC transporters, encoded by WP_005823668.1.
- ATP [cytosol] + Reduced glutathione [extracellular space] + H2O [cytosol] => ADP [cytosol] + Reduced glutathione [cytosol] + H+ [cytosol] + Phosphate [cytosol]. Glutathione transport, encoded by WP_005829539.1.
- Hydrogen sulfide [cytosol] <=> Hydrogen sulfide [extracellular space]. H2s transport (diffusion), spontaneous (no gene).
- H+ [periplasm] + Hexadecanoate (n-C16:0) [periplasm] => H+ [cytosol] + Hexadecanoate (n-C16:0) [cytosol]. Hexadecanoate transport via proton symport, no gene assigned.
- ATP [cytosol] + H2O [cytosol] + L-Histidine [extracellular space] => ADP [cytosol] + H+ [cytosol] + L-Histidine [cytosol] + Phosphate [cytosol]. L-histidine transport via ABC system (EC 3.6.3.21), encoded by WP_005827934.1 or WP_005829539.1.
- 4-Amino-5-hydroxymethyl-2-methylpyrimidine [extracellular space] + ATP [cytosol] + H2O [cytosol] => 4-Amino-5-hydroxymethyl-2-methylpyrimidine [cytosol] + ADP [cytosol] + H+ [cytosol] + Phosphate [cytosol]. Hydroxymethl pyrimidine phosphate ABC transport, encoded by WP_034525505.1.
- ATP [cytosol] + H2O [cytosol] + L-Isoleucine [extracellular space] => ADP [cytosol] + H+ [cytosol] + L-Isoleucine [cytosol] + Phosphate [cytosol]. L-isoleucine transport via ABC system, encoded by WP_005827934.1 or WP_005829539.1.
- ATP [cytosol] + H2O [cytosol] + Potassium [extracellular space] => ADP [cytosol] + H+ [cytosol] + Potassium [cytosol] + Phosphate [cytosol]. Potassium ABC transporter (EC 3.6.3.10, 3.6.3.12), encoded by WP_005824707.1 or WP_005826550.1 or (WP_005824707.1 and WP_005824709.1 and WP_009037805.1).
- Potassium [extracellular space] <=> Potassium [cytosol]. Potassium transport via uniport (facilitated diffusion), encoded by WP_005831720.1.
- ATP [cytosol] + H2O [cytosol] + L-Leucine [extracellular space] => ADP [cytosol] + H+ [cytosol] + L-Leucine [cytosol] + Phosphate [cytosol]. L-leucine transport via ABC system, encoded by WP_005827934.1 or WP_005829539.1.
- ATP [cytosol] + H2O [cytosol] + Laminaribiose [extracellular space] => ADP [cytosol] + H+ [cytosol] + Laminaribiose [cytosol] + Phosphate [cytosol]. Laminoribiose transport via ABC-transporter, no gene assigned.
- ATP [cytosol] + H2O [cytosol] + Lysine-glutamine-glycine tripeptide [extracellular space] => ADP [cytosol] + H+ [cytosol] + Lysine-glutamine-glycine tripeptide [cytosol] + Phosphate [cytosol]. Tripeptide transport, encoded by WP_005823668.1.
- ATP [cytosol] + H2O [cytosol] + Maltohexaose [extracellular space] => ADP [cytosol] + H+ [cytosol] + Maltohexaose [cytosol] + Phosphate [cytosol]. Maltohexaose transport via ABC system, no gene assigned.
- ATP [cytosol] + H2O [cytosol] + Mannotetraose [extracellular space] => ADP [cytosol] + H+ [cytosol] + Mannotetraose [cytosol] + Phosphate [cytosol]. Mannotetraose transport via ABC transporter, no gene assigned.
- ATP [cytosol] + H2O [cytosol] + L Methionine S oxide [extracellular space] => ADP [cytosol] + H+ [cytosol] + L Methionine S oxide [cytosol] + Phosphate [cytosol]. L methionine S oxide transport via ABC system, encoded by WP_005827934.1.
- ATP [cytosol] + H2O [cytosol] + L-Methionine [extracellular space] => ADP [cytosol] + H+ [cytosol] + L-Methionine [cytosol] + Phosphate [cytosol]. L-methionine transport via ABC system, encoded by WP_005827934.1 or WP_005829539.1.
- Magnesium [cytosol] <=> Magnesium [extracellular space]. Magnesium transport in/out via permease (no H+), encoded by WP_005834540.1 or WP_009036622.1 or WP_034523299.1 or WP_085929928.1.
- ATP [cytosol] + H2O [cytosol] + Manganese [extracellular space] => ADP [cytosol] + H+ [cytosol] + Manganese [cytosol] + Phosphate [cytosol]. Manganese transport via ABC system (EC 3.6.3.35), encoded by WP_005825352.1 or (WP_005824182.1 and WP_005830983.1 and WP_005830985.1).
- H+ [extracellular space] + Manganese [extracellular space] => H+ [cytosol] + Manganese [cytosol]. Manganese transport in via proton symport, encoded by WP_005828267.1.
- 4 H+ [cytosol] + Sodium [cytosol] + NADH [cytosol] + Ubiquinone-8 [cytosol] => 3 H+ [periplasm] + Sodium [periplasm] + NAD+ [cytosol] + Ubiquinol-8 [cytosol]. NADH: quinone oxidoreductas, NQR-type, encoded by WP_005828312.1 and WP_005828314.1 and WP_005828321.1 and WP_005836455.1 and WP_016272690.1.
- H+ [periplasm] + Ammonium [periplasm] => H+ [cytosol] + Ammonium [cytosol]. Ammonia ireversible transport (periplasm), encoded by WP_005827546.1.
- ATP [cytosol] + H2O [cytosol] + Nickel [extracellular space] => ADP [cytosol] + H+ [cytosol] + Nickel [cytosol] + Phosphate [cytosol]. Nickel transport via ABC system (EC 3.6.3.24), encoded by WP_005831420.1.
- H+ [periplasm] + Octadecenoate (n-C18:1) [periplasm] => H+ [cytosol] + Octadecenoate (n-C18:1) [cytosol]. Octadecenoate transport via proton symport, no gene assigned.
- Pimelate [extracellular space] => Pimelate [cytosol]. PIMEtr, no gene assigned.
- ATP [cytosol] + H2O [cytosol] + Phosphate [extracellular space] => ADP [cytosol] + H+ [cytosol] + 2 Phosphate [cytosol]. Phosphate transport via ABC system (EC 3.6.3.27), encoded by WP_005831304.1 or (WP_005831304.1 and WP_005831306.1 and WP_005831308.1 and WP_005831310.1).
- H2O [cytosol] + Sodium [cytosol] + Diphosphate [cytosol] => H+ [cytosol] + Sodium [extracellular space] + 2 Phosphate [cytosol]. Inorganic diphosphatase (sodium translocation), encoded by WP_009037367.1.
- Propanoyl phosphate [extracellular space] <=> Propanoyl phosphate [cytosol]. Propanoyl phosphate transport (transport mechanism unknown - evidence from biolog data), no gene assigned.
- ATP [cytosol] + H2O [cytosol] + Diphosphate [extracellular space] => ADP [cytosol] + H+ [cytosol] + Phosphate [cytosol] + Diphosphate [cytosol]. Diphosphate transport in via ABC system, encoded by WP_005831304.1.
- ATP [cytosol] + H2O [cytosol] + L-Proline [extracellular space] => ADP [cytosol] + H+ [cytosol] + Phosphate [cytosol] + L-Proline [cytosol]. L-proline transport via ABC system, encoded by WP_005827934.1 or WP_005829539.1.
- ATP [cytosol] + H2O [cytosol] + Putrescine [extracellular space] => ADP [cytosol] + H+ [cytosol] + Phosphate [cytosol] + Putrescine [cytosol]. Putrescine transport via ABC system (EC 3.6.3.31), encoded by WP_005828085.1 or (WP_005828082.1 and WP_005828083.1 and WP_005828085.1 and WP_175522695.1).
- H+ [extracellular space] + Raffinose [extracellular space] => H+ [cytosol] + Raffinose [cytosol]. Raffinose transport in via proton symport, no gene assigned.
- H+ [extracellular space] + Riboflavin C17H20N4O6 [extracellular space] => H+ [cytosol] + Riboflavin C17H20N4O6 [cytosol]. Riboflavin transport in via proton symport, encoded by WP_005828621.1.
- ATP [cytosol] + H2O [cytosol] + Serine-glutamine-glycine tripeptide [extracellular space] => ADP [cytosol] + H+ [cytosol] + Phosphate [cytosol] + Serine-glutamine-glycine tripeptide [cytosol]. Tripeptide transport, encoded by WP_005823668.1.
- ATP [cytosol] + H2O [cytosol] + Iron bound extracellular staphyloferrin A [extracellular space] => ADP [cytosol] + Fe2+ [cytosol] + H+ [cytosol] + Phosphate [cytosol] + Staphyloferrin A [cytosol]. Siderophore Mediated Iron Acquisition: Staphyloferrin B transport via ABC, encoded by WP_005829404.1.
- ATP [cytosol] + H2O [cytosol] + Staphyloferrin A [cytosol] => ADP [cytosol] + H+ [cytosol] + Phosphate [cytosol] + Staphyloferrin A [extracellular space]. Siderophore Mediated Iron Acquisition: Staphyloferrin A export, encoded by WP_005829404.1.
- H+ [extracellular space] + Sulfate [extracellular space] => H+ [cytosol] + Sulfate [cytosol]. Sulfate transport in via proton symport, encoded by WP_005825218.1.
- ATP [cytosol] + H2O [cytosol] + Spermidine [extracellular space] => ADP [cytosol] + H+ [cytosol] + Phosphate [cytosol] + Spermidine [cytosol]. Spermidine transport via ABC system (EC 3.6.3.31), encoded by WP_005828082.1 or WP_005828085.1.
- ATP [cytosol] + H2O [cytosol] + Thiamin [extracellular space] => ADP [cytosol] + H+ [cytosol] + Phosphate [cytosol] + Thiamin [cytosol]. Thiamine transport via ABC system, encoded by WP_034525505.1.
- H+ [extracellular space] + Tetracycline [cytosol] => H+ [cytosol] + Tetracycline [extracellular space]. Tetracyline/H+ Antiport, encoded by WP_005826370.1.
- ATP [cytosol] + H2O [cytosol] + L-Valine [extracellular space] => ADP [cytosol] + H+ [cytosol] + Phosphate [cytosol] + L-Valine [cytosol]. L-valine transport via ABC system, encoded by WP_005827934.1 or WP_005829539.1.
- ATP [cytosol] + H2O [cytosol] + Xylotriose [extracellular space] => ADP [cytosol] + H+ [cytosol] + Phosphate [cytosol] + Xylotriose [cytosol]. Xylotriose ABC transport, no gene assigned.
- ATP [cytosol] + H2O [cytosol] + Xylan (4 backbone units, 1 glcur side chain) [extracellular space] => ADP [cytosol] + H+ [cytosol] + Phosphate [cytosol] + Xylan (4 backbone units, 1 glcur side chain) [cytosol]. Oligo-xylan ABC transport, no gene assigned.
- ATP [cytosol] + H2O [cytosol] + Xylobiose [extracellular space] => ADP [cytosol] + H+ [cytosol] + Phosphate [cytosol] + Xylobiose [cytosol]. Xylobiose ABC transport, no gene assigned.
- H+ [extracellular space] + D-Xylose [extracellular space] => H+ [cytosol] + D-Xylose [cytosol]. D-xylose transport in via proton symport, encoded by WP_005827917.1.
- ATP [cytosol] + H2O [cytosol] + Zinc [extracellular space] => ADP [cytosol] + H+ [cytosol] + Phosphate [cytosol] + Zinc [cytosol]. Zinc transport via ABC system (EC 3.6.3.5), encoded by WP_005831169.1 or WP_005831907.1 or (WP_005824182.1 and WP_005830983.1 and WP_005830985.1).
- Folate [extracellular space] => Folate [cytosol]. Facilitated diffusion, encoded by WP_005828621.1.
- R Acetoin [extracellular space] + ATP [cytosol] + H2O [cytosol] => R Acetoin [cytosol] + ADP [cytosol] + H+ [cytosol] + Phosphate [cytosol]. Acetoin transport via ABC system, encoded by WP_005831162.1 or (WP_005827694.1 and WP_005828621.1).
- R Acetoin [cytosol] + ATP [cytosol] + H2O [cytosol] => R Acetoin [extracellular space] + ADP [cytosol] + H+ [cytosol] + Phosphate [cytosol]. Acetoin efflux  via ABC system, encoded by WP_005827694.1 and WP_005828621.1.
- Co2+ [cytosol] <=> Co2+ [extracellular space]. Cobalt (Co+2) transport via diffusion (extracellular to cytoplasm), encoded by WP_005834540.1 or WP_034523299.1.
- ATP [cytosol] + Co2+ [extracellular space] + H2O [cytosol] => ADP [cytosol] + Co2+ [cytosol] + H+ [cytosol] + Phosphate [cytosol]. Cobalt transport via ABC system, encoded by WP_005826716.1 or WP_005831169.1.
- ATP [cytosol] + Copper [extracellular space] + H2O [cytosol] => ADP [cytosol] + Copper [cytosol] + H+ [cytosol] + Phosphate [cytosol]. Copper transport via ABC system (EC 3.6.3.4), encoded by WP_005824234.1.
- ATP [cytosol] + Copper [cytosol] + H2O [cytosol] => ADP [cytosol] + Copper [extracellular space] + H+ [cytosol] + Phosphate [cytosol]. Copper export via ATPase (EC 3.6.3.4), encoded by WP_005824234.1.
- ATP [cytosol] + H2O [cytosol] + D-Methionine [extracellular space] => ADP [cytosol] + H+ [cytosol] + D-Methionine [cytosol] + Phosphate [cytosol]. D-methionine transport via ABC system, encoded by WP_005827934.1 or WP_005829539.1.
- H+ [extracellular space] + D-Methionine [cytosol] => H+ [cytosol] + D-Methionine [extracellular space]. Methionine antiporter, encoded by WP_005827429.1.
- ATP [cytosol] + H2O [cytosol] + D-Ribose [extracellular space] => ADP [cytosol] + H+ [cytosol] + Phosphate [cytosol] + D-Ribose [cytosol]. D-ribose transport via ABC system (EC 3.6.3.17), encoded by WP_005828098.1 or WP_005837247.1 or WP_034525505.1 or (WP_005824684.1 and WP_005837247.1).
- ATP [cytosol] + H2O [cytosol] + D-Ribose [cytosol] => ADP [cytosol] + H+ [cytosol] + Phosphate [cytosol] + D-Ribose [extracellular space]. D ribose transport out via ABC system, encoded by WP_005824684.1 and WP_005837247.1.